One subsystem of AGORA2 Staphylococcus aureus subsp aureus 21343, a genome-scale metabolic model of Staphylococcus aureus subsp aureus 21343, version 2.01: 5 reactions and 4 genes.

1. Propanoate:CoA ligase (AMP-forming) irreversible
   ATP + H+ + Propionate => Propinol adenylate + Diphosphate  (cytosol)
   Genes: SA21343_RS14740

2. Propinol Adenylate:Coa Ligase (AMP-Forming) Ec:6.2.1.17 Ec:6.2.1.1
   Propinol adenylate + CoA <=> AMP + H+ + Propanoyl-CoA  (cytosol)
   Genes: SA21343_RS14740

3. ATP:(R)-Glycerate 3-Phosphotransferase Ec:2.7.1.31
   ATP + D-glycerate => 3-Phospho-D-glycerate + ADP + H+  (cytosol)
   Genes: SA21343_RS15620 or SA21343_RS16920

4. Isocitrate:NADP+ Oxidoreductase (Decarboxylating) Ec:1.1.1.42
   Isocitrate + NADP+ <=> oxalatosuccinate(3-) + H+ + NADPH  (cytosol)
   Genes: SA21343_RS08090

5. Oxalosuccinate:NADP+ Oxidoreductase (Decarboxylating) Ec:1.1.1.42
   oxalatosuccinate(3-) + H+ => 2-Oxoglutarate + CO2  (cytosol)
   Genes: SA21343_RS08090

Subsystem: Unassigned